A KEGG organism pathway
Organism: Bartonella henselae BM1374163 (Prokaryotes > Bacteria > Alphaproteobacteria > Bartonella)
Projected from a reference pathway through KEGG orthologs, so not all of it need apply to this organism.
Only part of this genome's gene assignments is listed here.

Reactions:
- Pyruvate => (S)-2-Acetolactate. (S)-2-Acetolactate + CO2 <=> 2 Pyruvate (R00226, EC 2.2.1.6). Catalysed by acetolactate synthase I/II/III large subunit: ilvB (PRJBM_01055).
- Itaconate <=> Itaconyl-CoA. ATP + Itaconate + CoA <=> ADP + Orthophosphate + Itaconyl-CoA (R02404, EC 6.2.1.5). Catalysed by succinyl-CoA synthetase alpha subunit: sucD (PRJBM_01642); succinyl-CoA synthetase beta subunit: sucC (PRJBM_01643).

The pathway described above: C5-Branched dibasic acid metabolism - Bartonella henselae BM1374163
KEGG pathway bhn00660
Class: Metabolism > Carbohydrate metabolism
